Starch and sucrose metabolism in Ligilactobacillus salivarius
Subsystem of Lactobacillus salivarius strain KLW008 (Tjmoutinho/Lactobacillus), a genome-scale metabolic model of Ligilactobacillus salivarius. It holds 6 reactions and 6 genes.
The model file names no subsystems; reactions are grouped by the subsystem or pathway that their identifiers have in BiGG, VMH, KEGG or MetaCyc, so a group may be only a fragment of its pathway.

1. ATP:alpha-D-glucose-1-phosphate adenylyltransferase, EC 2.7.7.27
   ATP + Glucose-1-phosphate ⇌ PPi + ADPglucose  (cytosol)
   Genes: 1624__SBML_DOTbSBML_DOT__peg_._44 and 1624__SBML_DOTbSBML_DOT__peg_._45

2. alpha,alpha-Trehalose:orthophosphate beta-D-glucosyltransferase, EC 2.4.1.64
   Phosphate + TRHL ⇌ D-Glucose + beta-D-Glucose 1-phosphate  (cytosol)
   Genes: 1624__SBML_DOTbSBML_DOT__peg_._57

3. Maltose:phosphate 1-beta-D-glucosyltransferase, EC 2.4.1.8
   Phosphate + Maltose ⇌ D-Glucose + beta-D-Glucose 1-phosphate  (cytosol)
   Genes: 1624__SBML_DOTbSBML_DOT__peg_._57

4. alpha,alpha-Trehalose-6-phosphate phosphoglucohydrolase, EC 3.2.1.122, 3.2.1.93
   H2O + Trehalose 6-phosphate ⇌ D-Glucose + D-glucose-6-phosphate  (cytosol)
   Genes: 1624__SBML_DOTbSBML_DOT__peg_._1331

5. beta-D-Glucose 1-phosphate 1,6-phosphomutase, EC 5.4.2.6
   beta-D-Glucose 1-phosphate ⇌ beta-D-Glucose 6-phosphate  (cytosol)
   Genes: 1624__SBML_DOTbSBML_DOT__peg_._58 or 1624__SBML_DOTbSBML_DOT__peg_._58

6. 3-phospho-D-glyceroyl-phosphate:alpha-D-glucose-1-phosphate 6-phosphotransferase, EC 2.7.1.106
   H+ + Glucose-1-phosphate + 1,3-Bisphospho-D-glycerate ⇌ 3-Phosphoglycerate + alpha-D-glucose-1,6-biphosphate  (cytosol)
   Genes: 1624__SBML_DOTbSBML_DOT__peg_._1403